Peptostreptococcus_0 (cgj-tang/MAMBO_MCMC_run): Reactions with no subsystem (part 1 of 3)
Organism: an organism or community that the file does not name
314 reactions and 190 genes.

1. Lysophospholipase L2 (2-acylglycerophosphoglycerol, n-C18:1) (rxn08851_c0), EC 3.1.1.5
   H2O + 2-Acyl-sn-glycero-3-phosphoglycerol octadec-11-enoyl <=> H+ + Glycerophosphoglycerol + octadecenoate  (cytosol_0)
   Genes: kb|g.2613.peg.1168

2. Lysophospholipase L1 (2-acylglycerophosphoglycerol, n-C16:1) (periplasm) (rxn08814_c0), EC 3.1.1.5
   H2O + 1-Acyl-sn-glycero-3-phosphoglycerol hexadec-9-enoyl <=> H+ + Glycerophosphoglycerol + hexadecenoate  (cytosol_0)
   Genes: kb|g.2613.peg.1168

3. Lysophospholipase L1 (2-acylglycerophosphoglycerol, n-C18:1) (periplasm) (rxn08816_c0), EC 3.1.1.5
   H2O + 1-Acyl-sn-glycero-3-phosphoglycerol octadec-11-enoyl <=> H+ + Glycerophosphoglycerol + octadecenoate  (cytosol_0)
   Genes: kb|g.2613.peg.1168

4. Lysophospholipase L1 (2-acylglycerophosphoglycerol, n-C14:1) (periplasm) (rxn08812_c0), EC 3.1.1.5
   H2O + 1-Acyl-sn-glycero-3-phosphoglycerol tetradec-7-enoyl <=> H+ + Glycerophosphoglycerol + tetradecenoate  (cytosol_0)
   Genes: kb|g.2613.peg.1168

5. Glycerophosphodiester phosphodiesterase (Glycerophosphoglycerol) (rxn08669_c0), EC 3.1.4.46
   H2O + Glycerophosphoglycerol <=> Glycerol-3-phosphate + Glycerol  (cytosol_0)
   Genes: kb|g.2613.peg.799

6. Lysophospholipase L1 (2-acylglycerophosphotidate, n-C16:1) (periplasm) (rxn08800_c0), EC 3.1.1.5
   H2O + 1-hexadec-9-enoyl-sn-glycerol 3-phosphate <=> H+ + Glycerol-3-phosphate + hexadecenoate  (cytosol_0)
   Genes: kb|g.2613.peg.1168

7. Lysophospholipase L2 (2-acylglycerophosphotidate, n-C18:1) (rxn08823_c0), EC 3.1.1.5
   H2O + 2-octadec-11-enoyl-sn-glycerol 3-phosphate <=> H+ + Glycerol-3-phosphate + octadecenoate  (cytosol_0)
   Genes: kb|g.2613.peg.1168

8. isoheptadecanoyl-CDPdiacylglycerol:sn-glycerol-3-phosphate 3-phosphatidyltransferase (rxn10259_c0), EC 2.7.8.5
   Glycerol-3-phosphate + CDP-1,2-diisoheptadecanoylglycerol <=> CMP + Diisoheptadecanoylphosphatidylglycerophosphate  (cytosol_0)
   Genes: kb|g.2613.peg.659

9. isoheptadecanoyl-Phosphatidylglycerophosphate phosphohydrolase (rxn10265_c0), EC 3.1.3.27
   H2O + Diisoheptadecanoylphosphatidylglycerophosphate => Phosphate + H+ + Diisoheptadecanoylphosphatidylglycerol  (cytosol_0)
   Genes: unknown gene

10. isoheptadecanoyl-cardiolipin synthase (rxn10337_c0)
   2 Diisoheptadecanoylphosphatidylglycerol <=> Glycerol + Isoheptadecanoylcardiolipin (B. subtilis)  (cytosol_0)
   Genes: (kb|g.2613.peg.1722) or (kb|g.2613.peg.192)

11. isopentadecanoyl-cardiolipin synthase (rxn10340_c0)
   2 Diisopentadecanoylphosphatidylglycerol <=> Glycerol + Isopentadecanoylcardiolipin (B. subtilis)  (cytosol_0)
   Genes: (kb|g.2613.peg.1722) or (kb|g.2613.peg.192)

12. palmitoyl-cardiolipin synthase (rxn10334_c0)
   2 Phosphatidylglycerol dihexadecanoyl <=> Glycerol + Palmitoylcardiolipin (B. subtilis)  (cytosol_0)
   Genes: (kb|g.2613.peg.1722) or (kb|g.2613.peg.192)

13. anteisoheptadecanoyl-cardiolipin synthase (rxn10338_c0)
   2 Dianteisoheptadecanoylphosphatidylglycerol <=> Glycerol + Anteisoheptadecanoylcardiolipin (B. subtilis)  (cytosol_0)
   Genes: (kb|g.2613.peg.1722) or (kb|g.2613.peg.192)

14. anteisopentadecanoyl-cardiolipin synthase (rxn10341_c0)
   2 Dianteisopentadecanoylphosphatidylglycerol <=> Glycerol + Anteisopentadecanoylcardiolipin (B. subtilis)  (cytosol_0)
   Genes: (kb|g.2613.peg.1722) or (kb|g.2613.peg.192)

15. myristoyl-cardiolipin synthase (rxn10335_c0)
   2 Phosphatidylglycerol ditetradecanoyl <=> Glycerol + Myristoylcardiolipin (B. subtilis)  (cytosol_0)
   Genes: (kb|g.2613.peg.1722) or (kb|g.2613.peg.192)

16. isohexadecanoyl-cardiolipin synthase (rxn10342_c0)
   2 Diisohexadecanoylphosphatidylglycerol <=> Glycerol + Isohexadecanoylcardiolipin (B. subtilis)  (cytosol_0)
   Genes: (kb|g.2613.peg.1722) or (kb|g.2613.peg.192)

17. isotetradecanoyl-cardiolipin synthase (rxn10339_c0)
   2 Diisotetradecanoylphosphatidylglycerol <=> Glycerol + Isotetradecanoylcardiolipin (B. subtilis)  (cytosol_0)
   Genes: (kb|g.2613.peg.1722) or (kb|g.2613.peg.192)

18. stearoyl-cardiolipin synthase (rxn10336_c0)
   2 Phosphatidylglycerol dioctadecanoyl <=> Glycerol + Stearoylcardiolipin (B. subtilis)  (cytosol_0)
   Genes: (kb|g.2613.peg.1722) or (kb|g.2613.peg.192)

19. GramPositiveBiomass auto biomass (biomass0)
   37.16 H2O + 41.2914 ATP + 0.00793966 NAD + 0.00793966 NADP + 0.00793966 CoA + 0.00793966 FAD + 0.00793966 Pyridoxal phosphate + 0.00793966 S-Adenosyl-L-methionine + 0.261005 L-Glutamate + 0.00793966 Heme + 0.00793966 Mn2+ + 0.409331 Glycine + 0.00793966 Zn2+ + 0.267561 L-Alanine + 0.0424026 GTP + 0.323695 L-Lysine + 0.148326 L-Aspartate + 0.00793966 GSH + 0.00793966 Sulfate + 0.193398 L-Arginine + 0.0261242 CTP + 0.261005 L-Glutamine + 0.216753 L-Serine + 0.00793966 TPP + 0.00793966 Cu2+ + 0.113498 L-Methionine + 0.0282247 UTP + 0.00793966 Ca2+ + 0.0544956 L-Tryptophan + 0.176189 L-Phenylalanine + 0.11104 L-Tyrosine + 0.056954 L-Cysteine + 0.00793966 Tetrahydrofolate + 0.00793966 Cl- + 0.34746 L-Leucine + 0.0172335 dATP + 0.00793966 Putrescine + 0.0819482 L-Histidine + 0.161028 L-Proline + 0.148326 L-Asparagine + 0.00793966 Co2+ + 0.307716 L-Valine + 0.186842 L-Threonine + 0.00793966 Calomide + 0.00793966 10-Formyltetrahydrofolate + 0.00793966 K+ + 0.00793966 Riboflavin + 0.00964378 dGTP + 0.00793966 Mg + 0.00793966 Spermidine + 0.270429 L-Isoleucine + 0.00793966 5-Methyltetrahydrofolate + 0.00964378 dCTP + 0.0172335 TTP + 0.00793966 Siroheme + 0.00180606 Bactoprenyl diphosphate + 0.00793966 Fe2+ + 0.00793966 fe3 + 0.00180606 tcam + 0.00793966 ACP + 0.00793966 2-Demethylmenaquinone 8 + 0.00793966 Menaquinone 8 + 0.00858713 phosphatidylethanolamine dioctadecanoyl + 0.00858713 Phosphatidylglycerol dioctadecanoyl + 0.00793966 Ubiquinone-8 + 0.00180606 Peptidoglycan polymer (n subunits) + 0.00180606 glycerol teichoic acid (n=45), linked, unsubstituted + 0.00180606 glycerol teichoic acid (n=45), linked, D-ala substituted + 0.00180606 glycerol teichoic acid (n=45), linked, glucose substituted + 0.00858713 Diisoheptadecanoylphosphatidylethanolamine + 0.00858713 Dianteisoheptadecanoylphosphatidylethanolamine + 0.00858713 Diisoheptadecanoylphosphatidylglycerol + 0.00858713 Dianteisoheptadecanoylphosphatidylglycerol + 0.00180606 Stearoyllipoteichoic acid (n=24), linked, unsubstituted + 0.00180606 Isoheptadecanoyllipoteichoic acid (n=24), linked, unsubstituted + 0.00180606 Anteisoheptadecanoyllipoteichoic acid (n=24), linked, unsubstituted + 0.00180606 Stearoyllipoteichoic acid (n=24), linked, glucose substituted + 0.00180606 Isoheptadecanoyllipoteichoic acid (n=24), linked, glucose substituted + 0.00180606 Anteisoheptadecanoyllipoteichoic acid (n=24), linked, glucose substituted + 0.00180606 Stearoyllipoteichoic acid (n=24), linked, N-acetyl-D-glucosamine + 0.00180606 Isoheptadecanoyllipoteichoic acid (n=24), linked, N-acetyl-D-glucosamine + 0.00180606 Anteisoheptadecanoyllipoteichoic acid (n=24), linked, N-acetyl-D-glucosamine + 0.00180606 Stearoyllipoteichoic acid (n=24), linked, D-alanine substituted + 0.00180606 Isoheptadecanoyllipoteichoic acid (n=24), linked, D-alanine substituted + 0.00180606 Anteisoheptadecanoyllipoteichoic acid (n=24), linked, D-alanine substituted + 0.00858713 Stearoylcardiolipin (B. subtilis) + 0.00858713 Isoheptadecanoylcardiolipin (B. subtilis) + 0.00858713 Anteisoheptadecanoylcardiolipin (B. subtilis) + Protein biosynthesis + DNA replication + RNA transcription => 41.257 ADP + 41.2491 Phosphate + 0.184901 PPi + 41.257 H+ + 0.00793966 Dimethylbenzimidazole + 0.00793966 Cobinamide + Biomass + 0.00793966 apo-ACP + 0.00722423 Peptidoglycan polymer (n-1 subunits)  (cytosol_0)

20. Peptidoglycan subunit synthesis (rxn10199_c0)
   Undecaprenyl-diphospho-N-acetylmuramoyl--N-acetylglucosamine-L-ala-D-glu-meso-2-6-diaminopimeloyl-D-ala-D-ala + Peptidoglycan polymer (n-1 subunits) <=> Bactoprenyl diphosphate + Peptidoglycan polymer (n subunits)  (cytosol_0)
   Genes: (kb|g.2613.peg.283) or (kb|g.2613.peg.1219)

21. Teichoic acid (glucose substituted) export (rxn10195_c0), EC 3.6.3.40
   Prenol-45n teichoic acid-glucose substituted + Peptidoglycan polymer (n-1 subunits) => Undecaprenylphosphate + glycerol teichoic acid (n=45), linked, glucose substituted  (cytosol_0)
   Genes: unknown gene

22. Teichoic acid (D-alanine substituted) export (rxn10196_c0), EC 3.6.3.40
   Prenol-45n teichoic acid-alanine substituted + Peptidoglycan polymer (n-1 subunits) => Undecaprenylphosphate + glycerol teichoic acid (n=45), linked, D-ala substituted  (cytosol_0)
   Genes: unknown gene

23. Teichoic acid (unsubstituted) export (rxn10194_c0), EC 3.6.3.40
   Prenol-45n teichoic acid + Peptidoglycan polymer (n-1 subunits) => Undecaprenylphosphate + glycerol teichoic acid (n=45), linked, unsubstituted  (cytosol_0)
   Genes: unknown gene

24. anteisoheptadecanoyl-glycerol-3-phosphate O-acyltransferase (rxn10206_c0), EC 2.3.1.15
   Glycerol-3-phosphate + fa12coa => CoA + 1-anteisoheptadecanoyl-sn-glycerol 3-phosphate  (cytosol_0)
   Genes: (kb|g.2613.peg.1317) and (kb|g.2613.peg.39)

25. anteisoheptadecanoyl-1-acylglycerol-3-phosphate O-acyltransferase (rxn10215_c0), EC 2.3.1.51
   fa12coa + 1-anteisoheptadecanoyl-sn-glycerol 3-phosphate => CoA + 1,2-dianteisoheptadecanoyl-sn-glycerol 3-phosphate  (cytosol_0)
   Genes: kb|g.2613.peg.287

26. anteisoheptadecanoyl-phosphatidate cytidylyltransferase (rxn10221_c0), EC 2.7.7.41
   CTP + 1,2-dianteisoheptadecanoyl-sn-glycerol 3-phosphate <=> PPi + CDP-1,2-dianteisoheptadecanoylglycerol  (cytosol_0)
   Genes: kb|g.2613.peg.474

27. anteisoheptadecanoyl-CDPdiacylglycerol:sn-glycerol-3-phosphate 3-phosphatidyltransferase (rxn10260_c0), EC 2.7.8.5
   Glycerol-3-phosphate + CDP-1,2-dianteisoheptadecanoylglycerol <=> CMP + Dianteisoheptadecanoylphosphatidylglycerophosphate  (cytosol_0)
   Genes: kb|g.2613.peg.659

28. anteisoheptadecanoyl-Phosphatidylglycerophosphate phosphohydrolase (rxn10266_c0), EC 3.1.3.27
   H2O + Dianteisoheptadecanoylphosphatidylglycerophosphate => Phosphate + H+ + Dianteisoheptadecanoylphosphatidylglycerol  (cytosol_0)
   Genes: unknown gene

29. anteisoheptadecanoyl-CDPdiacylglycerol-serine O-phosphatidyltransferase (rxn10227_c0), EC 2.7.8.8
   L-Serine + CDP-1,2-dianteisoheptadecanoylglycerol => CMP + H+ + Dianteisoheptadecanoylphosphatidylserine  (cytosol_0)
   Genes: unknown gene

30. anteisoheptadecanoyl-phosphatidylserine decarboxylase (rxn10233_c0), EC 4.1.1.65
   2 H+ + Dianteisoheptadecanoylphosphatidylserine => CO2 + Dianteisoheptadecanoylphosphatidylethanolamine  (cytosol_0)
   Genes: unknown gene

31. anteisoheptadecanoyl-Diacylglycerol kinase (rxn10254_c0), EC 2.7.1.107
   ATP + 1,2-Dianteisoheptadecanoyl-sn-glycerol <=> ADP + 1,2-dianteisoheptadecanoyl-sn-glycerol 3-phosphate  (cytosol_0)
   Genes: kb|g.2613.peg.436

32. Lysophospholipase L2 (2-acylglycerophosphotidate, n-C18:0) (rxn08822_c0), EC 3.1.1.5
   H2O + 2-octadecanoyl-sn-glycerol 3-phosphate <=> H+ + Glycerol-3-phosphate + ocdca  (cytosol_0)
   Genes: kb|g.2613.peg.1168

33. myristoyl-glycerol-3-phosphate O-acyltransferase (rxn10203_c0), EC 2.3.1.15
   Glycerol-3-phosphate + Myristoyl-CoA => CoA + 1-tetradecanoyl-sn-glycerol 3-phosphate  (cytosol_0)
   Genes: (kb|g.2613.peg.1317) and (kb|g.2613.peg.39)

34. myristoyl-1-acylglycerol-3-phosphate O-acyltransferase (rxn10212_c0), EC 2.3.1.51
   Myristoyl-CoA + 1-tetradecanoyl-sn-glycerol 3-phosphate => CoA + 1,2-ditetradecanoyl-sn-glycerol 3-phosphate  (cytosol_0)
   Genes: kb|g.2613.peg.287

35. diacylglycerol kinase (n-C14:0) (rxn08295_c0), EC 2.7.1.107
   ATP + 1,2-Diacyl-sn-glycerol ditetradecanoyl <=> ADP + 1,2-ditetradecanoyl-sn-glycerol 3-phosphate  (cytosol_0)
   Genes: kb|g.2613.peg.436

36. CDP-diacylglycerol synthetase (n-C14:0) (rxn08307_c0), EC 2.7.7.41
   CTP + 1,2-ditetradecanoyl-sn-glycerol 3-phosphate <=> PPi + CDP-1,2-ditetradecanoylglycerol  (cytosol_0)
   Genes: kb|g.2613.peg.474

37. Phosphatidylglycerol synthase (n-C14:0) (rxn09109_c0), EC 2.7.8.5
   Glycerol-3-phosphate + CDP-1,2-ditetradecanoylglycerol <=> CMP + Phosphatidylglycerophosphate ditetradecanoyl  (cytosol_0)
   Genes: kb|g.2613.peg.659

38. Lysophospholipase L1 (2-acylglycerophosphotidate, n-C14:0) (periplasm) (rxn08797_c0), EC 3.1.1.5
   H2O + 1-tetradecanoyl-sn-glycerol 3-phosphate <=> H+ + Glycerol-3-phosphate + Myristic acid  (cytosol_0)
   Genes: kb|g.2613.peg.1168

39. glycerol-3-phosphate acyltransferase (C16:0) (rxn08549_c0), EC 2.3.1.15
   Glycerol-3-phosphate + Palmitoyl-ACP => ACP + 1-hexadecanoyl-sn-glycerol 3-phosphate  (cytosol_0)
   Genes: (kb|g.2613.peg.1317) and (kb|g.2613.peg.39)

40. 2-methylpropionyl-CoA:[acyl-carrier-protein] transferase (rxn05408_c0), EC 2.3.1.0
   Isobutyryl-CoA + ACP <=> CoA + isobutyryl-ACP  (cytosol_0)
   Genes: kb|g.2613.peg.254

41. 2-methylpropionyl-ACP:malonyl-[acyl-carrier-protein] C-acyltransferase (decarboxylating) (rxn05409_c0), EC 2.3.1.0
   H+ + Malonyl-acyl-carrierprotein- + isobutyryl-ACP => CO2 + ACP + 4-methyl-3-oxo-pentanoyl-ACP  (cytosol_0)
   Genes: (kb|g.2613.peg.915) and (kb|g.2613.peg.536)

42. 13-methyl-tetra-decanoyl-ACP:[acyl-carrier-protein] transferase (rxn05453_c0), EC 2.3.1.0
   CoA + 13-methyl-tetra-decanoyl-ACP <=> fa3coa + ACP  (cytosol_0)
   Genes: kb|g.2613.peg.254

43. isopentadecanoyl-1-acylglycerol-3-phosphate O-acyltransferase (rxn10217_c0), EC 2.3.1.51
   fa3coa + 1-isopentadecanoyl-sn-glycerol 3-phosphate => CoA + 1,2-diisopentadecanoyl-sn-glycerol 3-phosphate  (cytosol_0)
   Genes: kb|g.2613.peg.287

44. isopentadecanoyl-Diacylglycerol kinase (rxn10256_c0), EC 2.7.1.107
   ATP + 1,2-Diisopentadecanoyl-sn-glycerol <=> ADP + 1,2-diisopentadecanoyl-sn-glycerol 3-phosphate  (cytosol_0)
   Genes: kb|g.2613.peg.436

45. isopentadecanoyl-phosphatidate cytidylyltransferase (rxn10223_c0), EC 2.7.7.41
   CTP + 1,2-diisopentadecanoyl-sn-glycerol 3-phosphate <=> PPi + CDP-1,2-diisopentadecanoylglycerol  (cytosol_0)
   Genes: kb|g.2613.peg.474

46. isopentadecanoyl-CDPdiacylglycerol:sn-glycerol-3-phosphate 3-phosphatidyltransferase (rxn10262_c0), EC 2.7.8.5
   Glycerol-3-phosphate + CDP-1,2-diisopentadecanoylglycerol <=> CMP + Diisopentadecanoylphosphatidylglycerophosphate  (cytosol_0)
   Genes: kb|g.2613.peg.659

47. isopentadecanoyl-glycerol-3-phosphate O-acyltransferase (rxn10208_c0), EC 2.3.1.15
   Glycerol-3-phosphate + fa3coa => CoA + 1-isopentadecanoyl-sn-glycerol 3-phosphate  (cytosol_0)
   Genes: (kb|g.2613.peg.1317) and (kb|g.2613.peg.39)

48. 14-methyl-hexa-decanoyl-ACP:[acyl-carrier-protein] transferase (rxn05452_c0), EC 2.3.1.0
   CoA + 14-methyl-hexa-decanoyl-ACP <=> fa12coa + ACP  (cytosol_0)
   Genes: kb|g.2613.peg.254

49. stearyl-ACP:[acyl-carrier-protein] transferase (rxn05459_c0), EC 2.3.1.3
   CoA + Octodecanoyl-ACP <=> strcoa + ACP  (cytosol_0)
   Genes: kb|g.2613.peg.254

50. stearoyl-1-acylglycerol-3-phosphate O-acyltransferase (rxn10213_c0), EC 2.3.1.51
   strcoa + 1-octadecanoyl-sn-glycerol 3-phosphate => CoA + 1,2-dioctadecanoyl-sn-glycerol 3-phosphate  (cytosol_0)
   Genes: kb|g.2613.peg.287

51. CDP-diacylglycerol synthetase (n-C18:0) (rxn08311_c0), EC 2.7.7.41
   CTP + 1,2-dioctadecanoyl-sn-glycerol 3-phosphate <=> PPi + CDP-1,2-dioctadecanoylglycerol  (cytosol_0)
   Genes: kb|g.2613.peg.474

52. Phosphatidylglycerol synthase (n-C18:0) (rxn09113_c0), EC 2.7.8.5
   Glycerol-3-phosphate + CDP-1,2-dioctadecanoylglycerol <=> CMP + Phosphatidylglycerophosphate dioctadecanoyl  (cytosol_0)
   Genes: kb|g.2613.peg.659

53. diacylglycerol kinase (n-C18:0) (rxn08299_c0), EC 2.7.1.107
   ATP + 1,2-Diacyl-sn-glycerol dioctadecanoyl <=> ADP + 1,2-dioctadecanoyl-sn-glycerol 3-phosphate  (cytosol_0)
   Genes: kb|g.2613.peg.436

54. 3-methylbutanoyl-CoA:[acyl-carrier-protein] transferase (rxn05383_c0), EC 2.3.1.0
   Isovaleryl-CoA + ACP <=> CoA + isovaleryl-ACP  (cytosol_0)
   Genes: kb|g.2613.peg.254

55. 3-methylbutanoyl-ACP:malonyl-[acyl-carrier-protein] C-acyltransferase (decarboxylating) (rxn05384_c0), EC 2.3.1.0
   H+ + Malonyl-acyl-carrierprotein- + isovaleryl-ACP => CO2 + ACP + 5-methyl-3-oxo-hexanoyl-ACP  (cytosol_0)
   Genes: (kb|g.2613.peg.915) and (kb|g.2613.peg.536)

56. 14-methyl-pentadecanoyl-ACP:[acyl-carrier-protein] transferase (rxn05456_c0), EC 2.3.1.0
   CoA + 14-methyl-pentadecanoyl-ACP <=> fa6coa + ACP  (cytosol_0)
   Genes: kb|g.2613.peg.254

57. isohexadecanoyl-1-acylglycerol-3-phosphate O-acyltransferase (rxn10219_c0), EC 2.3.1.51
   fa6coa + 1-isohexadecanoyl-sn-glycerol 3-phosphate => CoA + 1,2-diisohexadecanoyl-sn-glycerol 3-phosphate  (cytosol_0)
   Genes: kb|g.2613.peg.287

58. isohexadecanoyl-phosphatidate cytidylyltransferase (rxn10225_c0), EC 2.7.7.41
   CTP + 1,2-diisohexadecanoyl-sn-glycerol 3-phosphate <=> PPi + CDP-1,2-diisohexadecanoylglycerol  (cytosol_0)
   Genes: kb|g.2613.peg.474

59. isohexadecanoyl-CDPdiacylglycerol:sn-glycerol-3-phosphate 3-phosphatidyltransferase (rxn10264_c0), EC 2.7.8.5
   Glycerol-3-phosphate + CDP-1,2-diisohexadecanoylglycerol <=> CMP + Diisohexadecanoylphosphatidylglycerophosphate  (cytosol_0)
   Genes: kb|g.2613.peg.659

60. isohexadecanoyl-Diacylglycerol kinase (rxn10258_c0), EC 2.7.1.107
   ATP + 1,2-Diisohexadecanoyl-sn-glycerol <=> ADP + 1,2-diisohexadecanoyl-sn-glycerol 3-phosphate  (cytosol_0)
   Genes: kb|g.2613.peg.436

61. isohexadecanoyl-glycerol-3-phosphate O-acyltransferase (rxn10210_c0), EC 2.3.1.15
   Glycerol-3-phosphate + fa6coa => CoA + 1-isohexadecanoyl-sn-glycerol 3-phosphate  (cytosol_0)
   Genes: (kb|g.2613.peg.1317) and (kb|g.2613.peg.39)

62. 12-methyl-tridecanoyl-ACP:[acyl-carrier-protein] transferase (rxn05455_c0), EC 2.3.1.0
   CoA + 12-methyl-tridecanoyl-ACP <=> fa1coa + ACP  (cytosol_0)
   Genes: kb|g.2613.peg.254

63. isotetradecanoyl-glycerol-3-phosphate O-acyltransferase (rxn10207_c0), EC 2.3.1.15
   Glycerol-3-phosphate + fa1coa => CoA + 1-isotetradecanoyl-sn-glycerol 3-phosphate  (cytosol_0)
   Genes: (kb|g.2613.peg.1317) and (kb|g.2613.peg.39)

64. isotetradecanoyl-1-acylglycerol-3-phosphate O-acyltransferase (rxn10216_c0), EC 2.3.1.51
   fa1coa + 1-isotetradecanoyl-sn-glycerol 3-phosphate => CoA + 1,2-diisotetradecanoyl-sn-glycerol 3-phosphate  (cytosol_0)
   Genes: kb|g.2613.peg.287

65. isotetradecanoyl-Diacylglycerol kinase (rxn10255_c0), EC 2.7.1.107
   ATP + 1,2-Diisotetradecanoyl-sn-glycerol <=> ADP + 1,2-diisotetradecanoyl-sn-glycerol 3-phosphate  (cytosol_0)
   Genes: kb|g.2613.peg.436

66. isotetradecanoyl-phosphatidate cytidylyltransferase (rxn10222_c0), EC 2.7.7.41
   CTP + 1,2-diisotetradecanoyl-sn-glycerol 3-phosphate <=> PPi + CDP-1,2-diisotetradecanoylglycerol  (cytosol_0)
   Genes: kb|g.2613.peg.474

67. isotetradecanoyl-CDPdiacylglycerol:sn-glycerol-3-phosphate 3-phosphatidyltransferase (rxn10261_c0), EC 2.7.8.5
   Glycerol-3-phosphate + CDP-1,2-diisotetradecanoylglycerol <=> CMP + Diisotetradecanoylphosphatidylglycerophosphate  (cytosol_0)
   Genes: kb|g.2613.peg.659

68. 12-methyl-tetra-decanoyl-ACP:[acyl-carrier-protein] transferase (rxn05451_c0), EC 2.3.1.0
   CoA + 12-methyl-tetra-decanoyl-ACP <=> fa4coa + ACP  (cytosol_0)
   Genes: kb|g.2613.peg.254

69. anteisopentadecanoyl-glycerol-3-phosphate O-acyltransferase (rxn10209_c0), EC 2.3.1.15
   Glycerol-3-phosphate + fa4coa => CoA + 1-anteisopentadecanoyl-sn-glycerol 3-phosphate  (cytosol_0)
   Genes: (kb|g.2613.peg.1317) and (kb|g.2613.peg.39)

70. anteisopentadecanoyl-1-acylglycerol-3-phosphate O-acyltransferase (rxn10218_c0), EC 2.3.1.51
   fa4coa + 1-anteisopentadecanoyl-sn-glycerol 3-phosphate => CoA + 1,2-dianteisopentadecanoyl-sn-glycerol 3-phosphate  (cytosol_0)
   Genes: kb|g.2613.peg.287

71. anteisopentadecanoyl-Diacylglycerol kinase (rxn10257_c0), EC 2.7.1.107
   ATP + 1,2-Dianteisopentadecanoyl-sn-glycerol <=> ADP + 1,2-dianteisopentadecanoyl-sn-glycerol 3-phosphate  (cytosol_0)
   Genes: kb|g.2613.peg.436

72. anteisopentadecanoyl-phosphatidate cytidylyltransferase (rxn10224_c0), EC 2.7.7.41
   CTP + 1,2-dianteisopentadecanoyl-sn-glycerol 3-phosphate <=> PPi + CDP-1,2-dianteisopentadecanoylglycerol  (cytosol_0)
   Genes: kb|g.2613.peg.474

73. anteisopentadecanoyl-CDPdiacylglycerol:sn-glycerol-3-phosphate 3-phosphatidyltransferase (rxn10263_c0), EC 2.7.8.5
   Glycerol-3-phosphate + CDP-1,2-dianteisopentadecanoylglycerol <=> CMP + Dianteisopentadecanoylphosphatidylglycerophosphate  (cytosol_0)
   Genes: kb|g.2613.peg.659

74. 2-methylbutanoyl-CoA:[acyl-carrier-protein] transferase (rxn05358_c0), EC 2.3.1.0
   2-Methylbutyryl-CoA + ACP <=> CoA + 2-methylbutyryl-ACP  (cytosol_0)
   Genes: kb|g.2613.peg.254

75. 4-methyl-3-oxo-hexanoyl-ACP:malonyl-[acyl-carrier-protein] C-acyltransferase (decarboxylating) (rxn05359_c0), EC 2.3.1.0
   H+ + Malonyl-acyl-carrierprotein- + 2-methylbutyryl-ACP => CO2 + ACP + 4-methyl-3-oxo-hexanoyl-ACP  (cytosol_0)
   Genes: (kb|g.2613.peg.915) and (kb|g.2613.peg.536)

76. tetradecanoyl-ACP:[acyl-carrier-protein] transferase (rxn05457_c0)
   CoA + Myristoyl-ACP <=> Myristoyl-CoA + ACP  (cytosol_0)
   Genes: kb|g.2613.peg.254

77. 15-methyl-hexa-decanoyl-ACP:[acyl-carrier-protein] transferase (rxn05454_c0), EC 2.3.1.0
   CoA + 15-methyl-hexa-decanoyl-ACP <=> fa11coa + ACP  (cytosol_0)
   Genes: kb|g.2613.peg.254

78. isoheptadecanoyl-1-acylglycerol-3-phosphate O-acyltransferase (rxn10214_c0), EC 2.3.1.51
   fa11coa + 1-isoheptadecanoyl-sn-glycerol 3-phosphate => CoA + 1,2-diisoheptadecanoyl-sn-glycerol 3-phosphate  (cytosol_0)
   Genes: kb|g.2613.peg.287

79. isoheptadecanoyl-Diacylglycerol kinase (rxn10253_c0), EC 2.7.1.107
   ATP + 1,2-Diisoheptadecanoyl-sn-glycerol <=> ADP + 1,2-diisoheptadecanoyl-sn-glycerol 3-phosphate  (cytosol_0)
   Genes: kb|g.2613.peg.436

80. isoheptadecanoyl-phosphatidate cytidylyltransferase (rxn10220_c0), EC 2.7.7.41
   CTP + 1,2-diisoheptadecanoyl-sn-glycerol 3-phosphate <=> PPi + CDP-1,2-diisoheptadecanoylglycerol  (cytosol_0)
   Genes: kb|g.2613.peg.474

81. isoheptadecanoyl-CDPdiacylglycerol-serine O-phosphatidyltransferase (rxn10226_c0), EC 2.7.8.8
   L-Serine + CDP-1,2-diisoheptadecanoylglycerol => CMP + H+ + Diisoheptadecanoylphosphatidylserine  (cytosol_0)
   Genes: unknown gene

82. isoheptadecanoyl-phosphatidylserine decarboxylase (rxn10232_c0), EC 4.1.1.65
   2 H+ + Diisoheptadecanoylphosphatidylserine => CO2 + Diisoheptadecanoylphosphatidylethanolamine  (cytosol_0)
   Genes: unknown gene

83. isoheptadecanoyl-glycerol-3-phosphate O-acyltransferase (rxn10205_c0), EC 2.3.1.15
   Glycerol-3-phosphate + fa11coa => CoA + 1-isoheptadecanoyl-sn-glycerol 3-phosphate  (cytosol_0)
   Genes: (kb|g.2613.peg.1317) and (kb|g.2613.peg.39)

84. 4-methyl-3-oxo-hexanoyl-ACP:NADP+ oxidoreductase (rxn05360_c0), EC 1.1.1.0
   NADPH + H+ + 4-methyl-3-oxo-hexanoyl-ACP <=> NADP + 4-methyl-3-hydroxy-hexanoyl-ACP  (cytosol_0)
   Genes: kb|g.2613.peg.700

85. 4-methyl-3-hydroxy-hexanoyl-ACP hydro-lyase (rxn05361_c0), EC 4.2.1.0
   4-methyl-3-hydroxy-hexanoyl-ACP <=> H2O + 4-methyl-trans-hex-2-enoyl-ACP  (cytosol_0)
   Genes: kb|g.2613.peg.232

86. 4-methyl-trans-hex-2-enoyl-ACP:NADP+ oxidoreductase (A-specific) (rxn05362_c0), EC 1.3.1.0
   NADPH + H+ + 4-methyl-trans-hex-2-enoyl-ACP => NADP + 4-methyl-hexanoyl-ACP  (cytosol_0)
   Genes: unknown gene

87. 4-methyl-hexanoyl-ACP:malonyl-[acyl-carrier-protein] C-acyltransferase (decarboxylating) (rxn05363_c0), EC 2.3.1.0
   H+ + Malonyl-acyl-carrierprotein- + 4-methyl-hexanoyl-ACP => CO2 + ACP + 6-methyl-3-oxo-octanoyl-ACP  (cytosol_0)
   Genes: (kb|g.2613.peg.915) and (kb|g.2613.peg.536)

88. 6-methyl-3-oxo-octanoyl-ACP:NADP+ oxidoreductase (rxn05364_c0), EC 1.1.1.0
   NADPH + H+ + 6-methyl-3-oxo-octanoyl-ACP <=> NADP + 6-methyl-3-hydroxy-octanoyl-ACP  (cytosol_0)
   Genes: kb|g.2613.peg.700

89. 6-methyl-3-hydroxy-octanoyl-ACP hydro-lyase (rxn05365_c0), EC 4.2.1.0
   6-methyl-3-hydroxy-octanoyl-ACP <=> H2O + 6-methyl-trans-oct-2-enoyl-ACP  (cytosol_0)
   Genes: kb|g.2613.peg.232

90. 6-methyl-trans-oct-2-enoyl-ACP:NADP+ oxidoreductase (A-specific) (rxn05366_c0), EC 1.3.1.0
   NADPH + H+ + 6-methyl-trans-oct-2-enoyl-ACP => NADP + 6-methyl-octanoyl-ACP  (cytosol_0)
   Genes: unknown gene

91. 6-methyl-octanoyl-ACP:malonyl-[acyl-carrier-protein] C-acyltransferase (decarboxylating) (rxn05367_c0), EC 2.3.1.0
   H+ + Malonyl-acyl-carrierprotein- + 6-methyl-octanoyl-ACP => CO2 + ACP + 8-methyl-3-oxo-decanoyl-ACP  (cytosol_0)
   Genes: (kb|g.2613.peg.915) and (kb|g.2613.peg.536)

92. 8-methyl-3-oxo-decanoyl-ACP:NADP+ oxidoreductase (rxn05368_c0), EC 1.1.1.0
   NADPH + H+ + 8-methyl-3-oxo-decanoyl-ACP <=> NADP + 8-methyl-3-hydroxy-decanoyl-ACP  (cytosol_0)
   Genes: kb|g.2613.peg.700

93. 8-methyl-3-hydroxy-decanoyl-ACP hydro-lyase (rxn05369_c0), EC 4.2.1.0
   8-methyl-3-hydroxy-decanoyl-ACP <=> H2O + 8-methyl-trans-dec-2-enoyl-ACP  (cytosol_0)
   Genes: kb|g.2613.peg.232

94. 8-methyl-trans-dec-2-enoyl-ACP:NADP+ oxidoreductase (A-specific) (rxn05370_c0), EC 1.3.1.0
   NADPH + H+ + 8-methyl-trans-dec-2-enoyl-ACP => NADP + 8-methyl-decanoyl-ACP  (cytosol_0)
   Genes: unknown gene

95. 8-methyl-decanoyl-ACP:malonyl-[acyl-carrier-protein] C-acyltransferase (decarboxylating) (rxn05371_c0), EC 2.3.1.0
   H+ + Malonyl-acyl-carrierprotein- + 8-methyl-decanoyl-ACP => CO2 + ACP + 10-methyl-3-oxo-dodecanoyl-ACP  (cytosol_0)
   Genes: (kb|g.2613.peg.915) and (kb|g.2613.peg.536)

96. 10-methyl-3-oxo-dodecanoyl-ACP:NADP+ oxidoreductase (rxn05372_c0), EC 1.1.1.0
   NADPH + H+ + 10-methyl-3-oxo-dodecanoyl-ACP <=> NADP + 10-methyl-3-hydroxy-dodecanoyl-ACP  (cytosol_0)
   Genes: kb|g.2613.peg.700

97. 10-methyl-3-hydroxy-dodecanoyl-ACP hydro-lyase (rxn05373_c0), EC 4.2.1.0
   10-methyl-3-hydroxy-dodecanoyl-ACP <=> H2O + 10-methyl-trans-dodec-2-enoyl-ACP  (cytosol_0)
   Genes: kb|g.2613.peg.232

98. 10-methyl-trans-dodec-2-enoyl-ACP:NADP+ oxidoreductase (A-specific) (rxn05374_c0), EC 1.3.1.0
   NADPH + H+ + 10-methyl-trans-dodec-2-enoyl-ACP => NADP + 10-methyl-dodecanoyl-ACP  (cytosol_0)
   Genes: unknown gene

99. 10-methyl-dodecanoyl-ACP:malonyl-[acyl-carrier-protein] C-acyltransferase (decarboxylating) (rxn05375_c0), EC 2.3.1.0
   H+ + Malonyl-acyl-carrierprotein- + 10-methyl-dodecanoyl-ACP => CO2 + ACP + 12-methyl-3-oxo-tetra-decanoyl-ACP  (cytosol_0)
   Genes: (kb|g.2613.peg.915) and (kb|g.2613.peg.536)